One subsystem of R_intestinalis_L182 (cumbof/muODE), a genome-scale metabolic model of an organism or community that the file does not name: 3 reactions and 3 genes.

1. S-Adenosyl-L-methionine:8-amino-7-oxononanoate aminotransferase, EC 2.6.1.62
   S-Adenosyl-L-methionine + 8-Amino-7-oxononanoate <-> 7-8-Diaminononanoate + S-Adenosyl-4-methylthio-2-oxobutanoate  (cytosol)
   Genes: LR027880_1_53
   KEGG R03231; MetaNetX MNXR95806

2. 7,8-Diaminononanoate:carbon-dioxide cyclo-ligase, EC 6.3.3.3
   CO2 + ATP + 7-8-Diaminononanoate -> Phosphate + 3 H+ + ADP + Dethiobiotin  (cytosol)
   Genes: LR027880_1_52
   KEGG R03182; MetaNetX MNXR97180

3. Dethiobiotin:sulfur sulfurtransferase, EC 2.8.1.6
   2 S-Adenosyl-L-methionine + Dethiobiotin + 2 Reducedferredoxin + S -> 2 L-Methionine + BIOT + 2 Oxidizedferredoxin + 2 5'-Deoxyadenosine  (cytosol)
   Genes: LR027880_1_51

Subsystem: biotin biosynthesis from 8-amino-7-oxononanoate I